pair2_40-160GAP (csiro/PLUM), a genome-scale metabolic model of Pseudomonas aeruginosa PAO1: subsystems with one or two reactions
The model file names no subsystems; reactions are grouped by the subsystem or pathway that their identifiers have in BiGG, VMH, KEGG or MetaCyc, so a group may be only a fragment of its pathway.

beta-Alanine metabolism
- 1,3-Diaminopropane + H2O + O2 → 3-aminopropanaldehyde + Hydrogen peroxide + H+ + Ammonium in the cytosol. 1,3-diaminopropane oxidase, no gene assigned.

Fatty Acid Degradation
- trans-But-2-enoyl-CoA + H+ + Nicotinamide adenine dinucleotide - reduced ⇌ Butanoyl-CoA + Nicotinamide adenine dinucleotide in the cytosol. acyl-CoA dehydrogenase (butanoyl-CoA) (EC 1.3.1.44, 1.3.1.9, 1.3.99.2), no gene assigned.

Lipids
- 2 2-Methylbutanoyl-CoA + O2 → 2 trans-2-Methylbut-2-enoyl-CoA + 2 H2O in the cytosol. acyl-CoA dehydrogenase (2-methylbutnoyl-CoA) (EC 1.3.99.2), encoded by PA5020.

Vitamin B12 metabolism
- 1-Aminopropan-2-ol + adenosyl-cobyric acid ⇌ Adenosyl cobinamide + H2O in the cytosol. adenosylcobinamide-phosphate synthase, encoded by cobC or cobD.

Methionine and cysteine metabolism
- S-Adenosyl-L-homocysteine + H2O ⇌ Adenosine + L-Homocysteine in the cytosol. adenosylhomocysteinase, encoded by sahH.
- 5-Methyltetrahydropteroyltri-L-glutamate + L-Homocysteine → L-Methionine + Tetrahydropteroyltri-L-glutamate in the cytosol. 5-methyltetrahydropteroyltriglutamate-homocysteine S-methyltransferase, encoded by metE.

Thiamine metabolism
- 5-amino-1-(5-phospho-D-ribosyl)imidazole + H2O → 4-Amino-5-hydroxymethyl-2-methylpyrimidine + Glycolaldehyde + 0.5 O2 + Phosphate in the cytosol. 4-amino-5-hydroxymethyl-2-methylpyrimidine synthetase, encoded by thiC.
- ATP + Thiamin ⇌ ADP + H+ + Thiamin monophosphate in the cytosol. thiamine kinase, encoded by rbsK.

Purine metabolism (De novo)
- 5-amino-1-(5-phospho-D-ribosyl)imidazole + ATP + CO2 + H2O → 5-amino-1-(5-phospho-D-ribosyl)imidazole-4-carboxylate + ADP + 2 H+ + Phosphate in the cytosol. phosphoribosylaminoimidazole carboxylase (ATP-dependent), encoded by purK.

IMP Biosynthesis
- 5-amino-1-(5-phospho-D-ribosyl)imidazole + CO2 ⇌ 5-amino-1-(5-phospho-D-ribosyl)imidazole-4-carboxylate + H+ in the cytosol. phosphoribosylaminoimidazole carboxylase (EC 4.1.1.21), encoded by purK or purE.

Fructose and mannose metabolism
- GDP-D-mannose + H2O + 2 Nicotinamide adenine dinucleotide ⇌ GDP-D-mannuronate + 3 H+ + 2 Nicotinamide adenine dinucleotide - reduced in the cytosol. GDP-mannose 6-dehydrogenase, encoded by algD.

Purine catabolism
- Allantoate + H2O → (-)-Ureidoglycolate + Urea in the cytosol. allantoicase, encoded by alc.

Peptidoglycan biosynthesis
- N-Acetyl-D-muramoyl-L-alanine + H2O → N-Acetyl-D-muramoate + L-Alanine in the cytosol. N-acetylmuramoyl-L-alanine amidase (EC 3.5.1.28), encoded by amiB.

Urea cycle/amino group metabolism
- L-Arginine + H2O → L-Ornithine + Urea in the cytosol. arginase (EC 3.5.3.1), encoded by gbuA or gpuA or PA3175.

Biomass and maintenance functions
- ATP + H2O → ADP + H+ + Phosphate in the cytosol. ATP maintenance requirment (EC 3.6.1.15, 3.6.1.3, 3.6.1.5), no gene assigned.

Other function
- H2O + Penicillin ⇌ H+ + Penicilloic acid in the cytosol. beta-lactamase (EC 3.5.2.6), encoded by ampC.
- Choline + FAD → Betaine aldehyde + FADH2 in the cytosol. choline dehydrogenase (FAD-dependent) (EC 1.1.99.1), encoded by betA or PA0364 or PA3710 or PA4100 or PA2124.

Fatty acid biosynthesis
- ATP + Holo-[carboxylase] + Bicarbonate → ADP + Carboxybiotin-carboxyl-carrier protein + H+ + Phosphate in the cytosol. Biotin carboxylase (EC 6.3.4.14, 6.4.1.1), encoded by accC.

Pantothenate and CoA biosynthesis
- Dethiobiotin + 2 Sulfur ⇌ Biotin + Hydrogen sulfide + H+ in the cytosol. biotin synthase (EC 2.8.1.6), encoded by bioB.

ROS Detoxification
- 2 Hydrogen peroxide → 2 H2O + O2 in the cytosol. catalase (EC 1.11.1.21, 1.11.1.6), encoded by katA or katB or katE.

Cell Wall/Membrane/Envelope Metabolism
- 1,2-Diacylglycerol + ATP → 1,2-Diacyl-sn-glycerol 3-phosphate + ADP + H+ in the cytosol. diacylglycerol kinase, encoded by dgkA.

Folate biosynthesis
- 2-Amino-4-hydroxy-6-(D-erythro-1,2,3-trihydroxypropyl)-7,8-dihydropteridine → 2-Amino-4-hydroxy-6-hydroxymethyl-7,8-dihydropteridine + Glycolaldehyde in the cytosol. dihydroneopterin aldolase, encoded by folB.

Tetrahydramethanopterin Biosynthesis
- 2-Amino-4-hydroxy-6-hydroxymethyl-7,8-dihydropteridine diphosphate + 4-Aminobenzoate → Dihydropteroate + Diphosphate in the cytosol. dihydropteroate synthase, encoded by folP.

Fatty acid synthesis
- trans-2-Methylbut-2-enoyl-CoA + H2O ⇌ (S)-3-Hydroxy-2-methylbutyryl-CoA in the cytosol. 2-Methylprop-2-enoyl-CoA (2-Methylbut-2-enoyl-CoA), encoded by PA0744.

Methane metabolism
- Formate + Nicotinamide adenine dinucleotide → CO2 + Nicotinamide adenine dinucleotide - reduced in the cytosol. formate dehydrogenase (EC 1.2.1.2), encoded by fdnI and fdnH and fdnG.

Tryptophan metabolism
- O2 + L-Tryptophan → L-Formylkynurenine + H+ in the cytosol. L-Tryptophan:oxygen 2,3-oxidoreductase (decyclizing) (EC 1.13.11.11, 1.13.11.52), encoded by kynA.
- L-Formylkynurenine + H2O → Formate + H+ + L-Kynurenine in the cytosol. N-Formyl-L-kynurenine amidohydrolase (EC 3.5.1.9), encoded by kynB.

Photosynthesis
- ferrodoxin (reduced form 4:2) + H+ + Nicotinamide adenine dinucleotide phosphate ⇌ ferrodoxin (oxidized form 4:2) + Nicotinamide adenine dinucleotide phosphate - reduced in the cytosol. ferredoxin-NADP reductase (EC 1.18.1.2), encoded by fpr.

Carbohydrates and related molecules
- Formamide + H2O → Formate + Ammonium in the cytosol. formamidase (EC 3.5.1.49), encoded by amiE.
- 2 Glyoxylate + H+ → 2-Hydroxy-3-oxopropanoate + CO2 in the cytosol. glyoxalate carboligase (EC 4.1.1.47), encoded by gcl.

Heme synthesis
- L-Glutamate 1-semialdehyde → 5-Amino-4-oxopentanoate in the cytosol. glutamate-1-semialdehyde aminotransferase, encoded by PA4088 or PA5523 or hemL.
- 2 H+ + Nicotinamide adenine dinucleotide - reduced + O2 + Precorrin 3 A ⇌ H2O + Nicotinamide adenine dinucleotide + Precorrin 3B in the cytosol. precorrin-3B synthase, encoded by cysI or PA2906 or PA4130.

Galactose metabolism
- D-Glucose 1-phosphate + H+ + UTP ⇌ Diphosphate + UDPglucose in the cytosol. UTP-glucose-1-phosphate uridylyltransferase, encoded by galU.

Purine synthesis
- 10-Formyltetrahydrofolate + N1-(5-Phospho-D-ribosyl)glycinamide → N2-Formyl-N1-(5-phospho-D-ribosyl)glycinamide + H+ + 5,6,7,8-Tetrahydrofolate in the cytosol. phosphoribosylglycinamide formyltransferase, irreversible, encoded by purN or purT or ackA.
- 5-amino-1-(5-phospho-D-ribosyl)imidazole-4-carboxylate + L-Aspartate + ATP ⇌ (S)-2-[5-Amino-1-(5-phospho-D-ribosyl)imidazole-4-carboxamido]succinate + ADP + H+ + Phosphate in the cytosol. phosphoribosylaminoimidazolesuccinocarboxamide synthase, encoded by purC.

GlycolysisGluconeogenesis
- ATP + D-Glucose → ADP + beta-D-glucose 6-phosphate + H+ in the cytosol. Glucokinase (EC 2.7.1.2), encoded by glk.

Glyoxylate Metabolism
- ATP + (R)-Glycerate → 3-Phospho-D-glycerate + ADP + H+ in the cytosol. glycerate kinase (EC 2.7.1.31), encoded by PA1052.

Glycine, serine, alanine, and threonine metabolism
- H+ + Hydroxypyruvate + Nicotinamide adenine dinucleotide - reduced ⇌ (R)-Glycerate + Nicotinamide adenine dinucleotide in the cytosol. glycerate dehydrogenase, encoded by hprA.

Glyoxylate and dicarboxylate metabolism
- Glycine + H2O + O2 → Glyoxylate + Hydrogen peroxide + Ammonium in the cytosol. glycine oxidase (EC 1.4.3.19, 1.4.3.3), encoded by PA1267 or PA1567 or PA5145 or PA2776 or PA0534 or PA1489 or PA1918 or PA3456 or PA5309 or PA4548 or PA1028 or PA1565 or PA3424 or dauA or hcnC.

Glycerophospholipid metabolism
- sn-Glycero-3-phosphocholine + H2O → Choline + sn-Glycerol 3-phosphate + H+ in the cytosol. Glycerophosphodiester phosphodiesterase (sn-Glycero-3-phosphocholine) (EC 3.1.4.2, 3.1.4.46), encoded by glpQ.
- sn-Glycero-3-phosphoethanolamine + H2O → Ethanolamine + sn-Glycerol 3-phosphate + H+ in the cytosol. Glycerophosphodiester phosphodiesterase (Glycerophosphoethanolamine) (EC 3.1.4.2, 3.1.4.46), encoded by glpQ.

Glutathione metabolism
- 2 Reduced glutathione + Nicotinamide adenine dinucleotide phosphate ⇌ Oxidized glutathione + H+ + Nicotinamide adenine dinucleotide phosphate - reduced in the cytosol. glutathione-disulfide reductase, encoded by gor.

Riboflavin metabolism
- GTP + 3 H2O → 2,5-Diamino-6-hydroxy-4-(5'-phosphoribosylamino)-pyrimidine + Formate + 2 H+ + Diphosphate in the cytosol. GTP cyclohydrolase II, encoded by ribB or ribA.

Butanoate metabolism
- CO2 + H2O ⇌ H+ + Bicarbonate in the cytosol. carbonate dehydratase (HCO3 equilibration reaction) (EC 4.2.1.1), encoded by cynT.

Terpenoid backbone biosynthesis
- Hydroxymethylglutaryl-CoA → Acetoacetate + Acetyl-CoA in the cytosol. hydroxymethylglutaryl-CoA lyase (EC 4.1.3.4), encoded by liuE.

Ubiquinone and other terpenoid-quinone biosynthesis
- Chorismate → Isochorismate in the cytosol. Isochorismate Synthase, encoded by pchA.

Methylglyoxal Metabolism
- Reduced glutathione + Methylglyoxal → (R)-S-Lactoylglutathione in the cytosol. lactoylglutathione lyase (EC 4.4.1.5), encoded by gloA1 or gloA2 or gloA3.

Transport, Vacuolar
- H+ [extracellular] + L-Lysine [extracellular] ⇌ H+ [cytosol] + L-Lysine [cytosol]. L-lysine transport in/out via proton symport, encoded by PA1194.

Inositol Metabolism
- Coenzyme A + Malonate semialdehyde + Nicotinamide adenine dinucleotide → Acetyl-CoA + CO2 + Nicotinamide adenine dinucleotide - reduced in the cytosol. methylmalonate-semialdehyde dehydrogenase (malonic semialdehyde) (EC 1.2.1, 1.2.1.18, 1.2.1.27), encoded by PA0130 or PA0747 or mmsA.

Nicotinate and nicotinamide metabolism
- H+ + Nicotinate + 5-Phospho-alpha-D-ribose 1-diphosphate → Nicotinate D-ribonucleotide + Diphosphate in the cytosol. NAPRTase (EC 2.4.2.11), encoded by pncB1 or pncB2.

Amino Acid Metabolism
- N2-Acetyl-L-ornithine + L-Glutamate ⇌ N-Acetyl-L-glutamate + L-Ornithine in the cytosol. ornithine transacetylase (EC 2.3.1.35), encoded by argJ.

ORN transport
- ATP [cytosol] + H2O [cytosol] + L-Ornithine [extracellular] → ADP [cytosol] + H+ [cytosol] + L-Ornithine [cytosol] + Phosphate [cytosol]. ornithine transport via ABC system (EC 3.6.3.21), encoded by (PA1256 and PA1257 and PA1258 and PA1260) or (aotJ and aotM and aotP and aotQ).

TCA cycle
- ATP + Bicarbonate + Pyruvate → ADP + H+ + Oxaloacetate + Phosphate in the cytosol. pyruvate carboxylase (EC 6.4.1.1), encoded by PA1400.

Cofactor biosynthesis: Vitamin B12
- H+ + Precorrin 8 → Hydrogenobyrinate in the cytosol. precorrin-8X methylmutase (EC 5.4.99.61), encoded by cobH.

Benzoate degradation
- 3-Carboxy-cis,cis-muconate + H+ ⇌ 2-Carboxy-2,5-dihydro-5-oxofuran-2-acetate in the cytosol. 3-carboxy-cis,cis-muconate cycloisomerase, encoded by pcaB.

Vitamin B6 metabolism
- O2 + Pyridoxine 5'-phosphate ⇌ Hydrogen peroxide + H+ + Pyridoxal 5'-phosphate in the cytosol. pyridoxine 5'-phosphate oxidase, encoded by pdxH.
- O2 + Pyridoxine ⇌ Hydrogen peroxide + Pyridoxal in the cytosol. pyridoxine oxidase (EC 1.1.3.12, 1.4.3.5), encoded by pdxH.

Propanoate metabolism
- ATP + Bicarbonate + Propanoyl-CoA → ADP + H+ + (S)-Methylmalonyl-CoA + Phosphate in the cytosol. Propionyl-CoA carboxylase (EC 6.4.1.3), encoded by liuD.

Peptidoglycan Metabolism
- Undecaprenyl-diphospho-N-acetylmuramoyl-(N-acetylglucosamine)-L-alanyl-D-glutamyl-meso-2,6-diaminopimeloyl-D-alanyl-D-alanine → H+ + Peptidoglycan subunit of Escherichia coli + Undecaprenyl diphosphate in the cytosol. Peptidoglycan subunit synthesis, no gene assigned.

Phenylalanine, tyrosine and tryptophan biosynthesis
- N-(5-Phospho-D-ribosyl)anthranilate ⇌ 1-(2-Carboxyphenylamino)-1-deoxy-D-ribulose 5-phosphate in the cytosol. phosphoribosylanthranilate isomerase (EC 5.3.1.24), encoded by trpF.

Tetrahydrobiopterin
- 2-Amino-4-hydroxy-6-(erythro-1,2,3-trihydroxypropyl)dihydropteridine triphosphate → 6-Pyruvoyl-5,6,7,8-tetrahydropterin + Inorganic triphosphate in the cytosol. 6-pyruvoyltetrahydropterin synthase (EC 4.2.3.12), encoded by PA2666.

Pyridoxine Metabolism
- 2 H2O + Ammonium + 0.5 O2 + Pyridoxal ⇌ 2 Hydrogen peroxide + H+ + Pyridoxamine in the cytosol. pyridoxal oxidase (EC 1.4.3.5), encoded by pdxH.

Sulfur metabolism
- cyanide + Thiosulfate → H+ + Sulfite + Thiocyanate in the cytosol. thiosulfate sulfurtransferase, encoded by rhdA.

Aminosugars metabolism
- UDP-N-acetyl-D-glucosamine → UDP-N-acetyl-D-galactosamine in the cytosol. UDP-N-acetylglucosamine 4-epimerase (EC 5.1.3.2, 5.1.3.7), encoded by wbpM.

Polyprenyl Metabolism
- all-trans-Decaprenyl diphosphate + Isopentenyl diphosphate → Diphosphate + Undecaprenyl diphosphate in the cytosol. undecaprenyl-diphosphate synthase, encoded by uppS.

Nucleotides and nucleic acids
- 2 H2O + O2 + Urate → Allantoin + CO2 + Hydrogen peroxide in the cytosol. uricase (EC 1.7.3.3), encoded by PA2366.

Nucleotide interconversion
- ATP + dUMP ⇌ ADP + dUDP in the cytosol. uridylate kinase (dUMP), encoded by pyrH.